One subsystem of I49 (AGStecher/OMM12-Resource), a genome-scale metabolic model of Limosilactobacillus reuteri: 6 reactions and 3 genes.

1. D-glucose-6-phosphate:NADP+ 1-oxidoreductase, EC 1.1.1.49
   NADP + D-glucose-6-phosphate <-> H+ + NADPH + 6-phospho-D-glucono-1-5-lactone  (cytosol)
   Genes: QQR14010_1
   KEGG R00835; MetaNetX MNXR99907

2. 6-Phospho-D-glucono-1,5-lactone lactonohydrolase, EC 3.1.1.31
   H2O + 6-phospho-D-glucono-1-5-lactone -> H+ + 6-Phospho-D-gluconate  (cytosol)
   Genes: QQR15017_1
   KEGG R02035; MetaNetX MNXR102539

3. 6-Phospho-D-gluconate:NADP+ 2-oxidoreductase (decarboxylating), EC 1.1.1.44
   NADP + 6-Phospho-D-gluconate -> CO2 + NADPH + D-Ribulose5-phosphate  (cytosol)
   Genes: QQR14009_1
   KEGG R01528; MetaNetX MNXR100389

4. rxn11040, EC 1.1.1.44
   NAD + 6-Phospho-D-gluconate -> CO2 + NADH + D-Ribulose5-phosphate  (cytosol)
   Genes: QQR14009_1
   KEGG R10221; MetaNetX MNXR113581

5. beta-D-Glucose-6-phosphate:NADP+ 1-oxoreductase, EC 1.1.1.49
   NADP + beta-D-Glucose 6-phosphate <-> H+ + NADPH + 6-phospho-D-glucono-1-5-lactone  (cytosol)
   Genes: QQR14010_1
   KEGG R02736; MetaNetX MNXR99903

6. D-glucose-6-phosphate:NADP+ 1-oxidoreductase, EC 1.1.1.49
   NADP + 6-O-phosphonato-alpha-D-glucopyranose <-> H+ + NADPH + 6-phospho-D-glucono-1-5-lactone  (cytosol)
   Genes: QQR14010_1

Genes: QQR14010_1, QQR14009_1, QQR15017_1

Subsystem: pentose phosphate pathway (oxidative branch) I